Ethylbenzene degradation in Pseudomonas putida (strain W619)
Subsystem of Path2Models BMID000000142034, a genome-scale metabolic model of Pseudomonas putida (strain W619). It holds 1 reaction and 2 genes.
The model assigns no subsystems; reactions are grouped by the KEGG pathway of their KEGG reaction, so a group may be only a fragment of its pathway. Arrows are two-way because the pipeline did not curate directions.

1. R05506 (MNXR59866_i), EC 2.3.1.-, 2.3.1.16
   CoA + 3-oxo-3-phenylpropionyl-CoA <-> acetyl-CoA(4-) + benzoyl-CoA  (intracellular)
   Genes: PputW619_1653 or PputW619_2629

Genes: PputW619_1653, PputW619_2629